Phosphatidylethanolamine Biosynthesis PE(15:0/20:3(5Z,11Z,14Z)-O(8,9)) (SMP0127130, PW128749)

Organism: Homo sapiens
Category: Metabolic

Reactions among these elements:
1. Ethanolamine + Adenosine triphosphate => O-Phosphoethanolamine + Adenosine diphosphate + Hydrogen Ion; enzyme: Choline/ethanolamine kinase (CHKA)
2. Cytidine triphosphate + O-Phosphoethanolamine => Pyrophosphate + CDP-ethanolamine; enzyme: Ethanolamine-phosphate cytidylyltransferase (PCYT2)

Proteins:
Choline/ethanolamine kinase (CHKB, Q9Y259); Ethanolamine-phosphate cytidylyltransferase (PCYT2, Q99447); PhosphatidylSerine SYnthase; Choline/EthanolaminePhosphoTransferase

Genes in the diagram:
CHKA, PTDSS1, PISD, CEPT1

Metabolites:
Adenosine diphosphate; Adenosine triphosphate; Carbon dioxide; CDP-ethanolamine; Choline; Cytidine monophosphate; Cytidine triphosphate; Ethanolamine; Hydrogen Ion; L-Serine; O-Phosphoethanolamine; Phosphatidylcholine; Pyrophosphate

Summary:
Phosphatidylethanolamines (PE) are a class of phospholipids that incorporate a phosphoric acid headgroup into a diacylglycerol backbone. They are the second most abundant phospholipid in eukaryotic cell membranes, and contrary to phosphatidylcholine, it is concentrated with phosphatidylserine in the cell membrane's inner leaflet. In Homo sapiens, there exist two phosphatidylethanolamine biosynthesis pathways. In the visualization, all enzymes that are dark green in colour are membrane-localized. The first pathway synthesizes phosphatidylethanolamine from ethanolamine via the Kennedy pathway. First, the cytosol-localized enzyme choline/ethanolamine kinase catalyzes the conversion of choline into phosphocholine. Second, choline-phosphate cytidylyltransferase, localized to the endoplasmic reticulum membrane, catalyzes the conversion of phosphocholine to CDP-choline. Last, choline/ethanolaminephosphotransferase catalyzes phosphatidylcholine biosynthesis from CDP-choline. It requires either magnesium or manganese ions as cofactors. Phosphatidylethanolamine is also synthesized from phosphatidylserine at the mitochondrial inner membrane by phosphatidylserine decarboxylase. Phosphatidylserine, itself, is synthesized using a base-exchange reaction with phosphatidylcholine. This reaction is catalyzed by phosphatidylserine synthase which is located in the endoplasmic reticulum membrane.

References:
PMID 22791820, PMID 10893425, PMID 19915674, PMID 1618328, PMID 16554811, PMID 15489334, PMID 9083101, PMID 14702039